A KEGG organism pathway
Organism: Flavobacterium album (Prokaryotes > Bacteria > Bacteroidota > Flavobacterium) (part 4 of 5)
The steps and any description are KEGG's general ones. This genome's genes are matched to them by orthology.

## Further reactions
- Chorismate <=> Anthranilate. Chorismate + L-Glutamine <=> Anthranilate + Pyruvate + L-Glutamate (R00986, EC 4.1.3.27). Catalysed by anthranilate synthase component II: HYN59_10010.
- (2R)-3-Sulfolactate <=> 3-Sulfopyruvate. (2R)-3-Sulfolactate + NAD+ <=> 3-Sulfopyruvate + NADH + H+ (R07136, EC 1.1.1.37). Catalysed by malate dehydrogenase: mdh.
- Propanoyl-CoA <=> Propenoyl-CoA. Propanoyl-CoA + Oxygen <=> Propenoyl-CoA + Hydrogen peroxide (R12356, EC 1.3.3.6). Catalysed by acyl-CoA oxidase: HYN59_13240.
- 1-Dephospho-KDO2-lipid A <=> 1-PEtN-KDO2-lipid A. Phosphatidylethanolamine + 1-Dephospho-KDO2-lipid A <=> Diacylglycerol + 1-PEtN-KDO2-lipid A (R12202, EC 2.7.8.43). Catalysed by lipid A ethanolaminephosphotransferase: HYN59_15340.
- 4'-Dephosphorylated 1-PEtN-KDO-lipid A <=> H. pylori KDO-lipid A. 4'-Dephosphorylated 1-PEtN-KDO-lipid A + H2O <=> H. pylori KDO-lipid A + (R)-3-(Tetradecanoyloxy)hexadecanoic acid (R12204, EC 3.1.1.-). Catalysed by lipid A 3-O-deacylase: HYN59_03305.
- GTP <=> (8S)-3',8-Cyclo-7,8-dihydroguanosine 5'-triphosphate. GTP + S-Adenosyl-L-methionine + Reduced acceptor <=> (8S)-3',8-Cyclo-7,8-dihydroguanosine 5'-triphosphate + 5'-Deoxyadenosine + L-Methionine + Acceptor (R09394, EC 4.1.99.22). Catalysed by GTP 3',8-cyclase: HYN59_04910.
- L-Serine <=> Pyruvate. L-Serine <=> Pyruvate + Ammonia (R00220, EC 4.3.1.17). Catalysed by L-serine dehydratase: HYN59_13155.
- 8-Amino-7-(carboxyamino)nonanoate <=> Dethiobiotin. 8-Amino-7-(carboxyamino)nonanoate + ATP <=> Dethiobiotin + ADP + Orthophosphate (R12934, EC 6.3.3.3). Catalysed by dethiobiotin synthetase: bioD.
- L-Histidine <=> Hercynine. L-Histidine + 3 S-Adenosyl-L-methionine + H+ <=> Hercynine + 3 S-Adenosyl-L-homocysteine (R01169, EC 2.1.1.44). Catalysed by L-histidine Nalpha-methyltransferase: egtD (HYN59_04110).
- UDP-2-acetamido-2-deoxy-alpha-D-ribo-hex-3-uluronate <=> UDP-2-acetamido-3-amino-2,3-dideoxy-alpha-D-glucuronate. UDP-2-acetamido-2-deoxy-alpha-D-ribo-hex-3-uluronate + L-Glutamate <=> UDP-2-acetamido-3-amino-2,3-dideoxy-alpha-D-glucuronate + 2-Oxoglutarate (R10141, EC 2.6.1.98). Catalysed by UDP-2-acetamido-2-deoxy-ribo-hexuluronate aminotransferase: HYN59_06860.
- (S)-Malate <=> Pyruvate + CO2. (S)-Malate + NADP+ <=> Pyruvate + CO2 + NADPH + H+ (R00216, EC 1.1.1.40). Catalysed by malate dehydrogenase (oxaloacetate-decarboxylating)(NADP+): HYN59_02085.
- 1-Acyl-sn-glycerol 3-phosphate <=> Phosphatidate. Phosphatidate + CoA <=> 1-Acyl-sn-glycerol 3-phosphate + Acyl-CoA (R02241, EC 2.3.1.51). Catalysed by 1-acyl-sn-glycerol-3-phosphate acyltransferase: HYN59_04870, HYN59_05150.
- L-Ornithine <=> L-Glutamate 5-semialdehyde. L-Ornithine + 2-Oxoglutarate <=> L-Glutamate 5-semialdehyde + L-Glutamate (R00667, EC 2.6.1.13). Catalysed by ornithine--oxo-acid transaminase: rocD (HYN59_14480).
- Canthaxanthin <=> Phoenicoxanthin. Canthaxanthin + 2 Reduced ferredoxin + H+ + Oxygen <=> Phoenicoxanthin + 2 Oxidized ferredoxin + H2O (R07568, EC 1.14.15.24). Catalysed by beta-carotene 3-hydroxylase: HYN59_11330.
- Phoenicoxanthin <=> Astaxanthin. Phoenicoxanthin + 2 Reduced ferredoxin + H+ + Oxygen <=> Astaxanthin + 2 Oxidized ferredoxin + H2O (R07572, EC 1.14.15.24). Catalysed by beta-carotene 3-hydroxylase: HYN59_11330.
- 1,6-Anhydro-N-acetyl-beta-muramate <=> N-Acetylmuramic acid 6-phosphate. ATP + 1,6-Anhydro-N-acetyl-beta-muramate + H2O <=> ADP + N-Acetylmuramic acid 6-phosphate (R12755, EC 2.7.1.170). Catalysed by anhydro-N-acetylmuramic acid kinase: HYN59_17630.
- Chorismate <=> Prephenate (R01715, EC 5.4.99.5). Catalysed by chorismate mutase: HYN59_07680.
- Phenylpyruvate <=> L-Phenylalanine. L-Phenylalanine + 2-Oxoglutarate <=> Phenylpyruvate + L-Glutamate (R00694, EC 2.6.1.1). Catalysed by aspartate aminotransferase: HYN59_06910, HYN59_17040.
- Succinate semialdehyde <=> Succinate. Succinate semialdehyde + NAD+ + H2O <=> Succinate + NADH + H+ (R00713, EC 1.2.1.16). Catalysed by succinate-semialdehyde dehydrogenase / glutarate-semialdehyde dehydrogenase: HYN59_12870.
- Succinate semialdehyde <=> Succinate. Succinate semialdehyde + NADP+ + H2O <=> Succinate + NADPH + H+ (R00714, EC 1.2.1.16, 1.2.1.79). Catalysed by succinate-semialdehyde dehydrogenase / glutarate-semialdehyde dehydrogenase: HYN59_12870.
- alpha-D-Glucose 6-phosphate <=> D-Glucose 1-phosphate. D-Glucose 1-phosphate <=> alpha-D-Glucose 6-phosphate (R00959, EC 5.4.2.2). Catalysed by phosphoglucomutase: HYN59_09515.
- D-Glucose 1-phosphate <=> D-Glucose 6-phosphate (R08639, EC 5.4.2.2). Catalysed by phosphoglucomutase: HYN59_09515.
- UDP-N-acetyl-alpha-D-glucosamine <=> UDP-N-acetyl-D-mannosamine (R00420, EC 5.1.3.14). Catalysed by UDP-N-acetylglucosamine 2-epimerase (non-hydrolysing): HYN59_04660.
- Hexadecanoic acid <=> Palmitoyl-CoA. ATP + Hexadecanoic acid + CoA <=> AMP + Palmitoyl-CoA + Diphosphate (R01280, EC 6.2.1.3). Catalysed by long-chain-fatty-acid---CoA ligase: HYN59_10695.
- Ubiquinone + NADH + H+ => Ubiquinol + NAD+. Ubiquinone + NADH + H+ + 4 H+ <=> Ubiquinol + NAD+ + 4 H+ (R11945, EC 7.1.1.2). Catalysed by NADH-quinone oxidoreductase subunit A: HYN59_02975; NADH-quinone oxidoreductase subunit B: HYN59_02980; NADH-quinone oxidoreductase subunit C: HYN59_02985; NADH-quinone oxidoreductase subunit D: HYN59_02990; NADH-quinone oxidoreductase subunit E: HYN59_02995; NADH-quinone oxidoreductase subunit F: HYN59_03000; NADH-quinone oxidoreductase subunit G: HYN59_03005; NADH-quinone oxidoreductase subunit H: HYN59_03010; NADH-quinone oxidoreductase subunit I: HYN59_03015; NADH-quinone oxidoreductase subunit J: HYN59_03020; NADH-quinone oxidoreductase subunit K: HYN59_03025; NADH-quinone oxidoreductase subunit L: HYN59_03030; NADH-quinone oxidoreductase subunit M: HYN59_03035; NADH-quinone oxidoreductase subunit N: HYN59_03040.
- D-Ribose 5-phosphate <=> 5-Phospho-alpha-D-ribose 1-diphosphate. ATP + D-Ribose 5-phosphate <=> AMP + 5-Phospho-alpha-D-ribose 1-diphosphate (R01049, EC 2.7.6.1). Catalysed by ribose-phosphate pyrophosphokinase: HYN59_05750, HYN59_06540.
- 2-Oxoadipate <=> Glutaryl-CoA. 2-Oxoadipate + CoA + NAD+ <=> Glutaryl-CoA + CO2 + NADH + H+ (R01933, EC 1.2.1.-). Catalysed by dihydrolipoyl dehydrogenase: lpdA; 2-oxoglutarate dehydrogenase E2 component (dihydrolipoamide succinyltransferase): HYN59_02855, HYN59_09430.
- Malonyl-[acyl-carrier protein] + Hexadecanoyl-[acp] <=> 3-Oxostearoyl-[acp]. Hexadecanoyl-[acp] + Malonyl-[acyl-carrier protein] <=> 3-Oxostearoyl-[acp] + Acyl-carrier protein + CO2 (R07762, EC 2.3.1.179, 2.3.1.41). Catalysed by 3-oxoacyl-[acyl-carrier-protein] synthase I: HYN59_13315; 3-oxoacyl-[acyl-carrier-protein] synthase II: fabF.
- 3-Oxostearoyl-[acp] <=> (3R)-3-Hydroxyoctadecanoyl-[acyl-carrier protein]. 3-Oxostearoyl-[acp] + NADPH + H+ <=> (3R)-3-Hydroxyoctadecanoyl-[acyl-carrier protein] + NADP+ (R07763, EC 1.1.1.100). Catalysed by 3-oxoacyl-[acyl-carrier protein] reductase: fabG, HYN59_17365.
- (3R)-3-Hydroxyoctadecanoyl-[acyl-carrier protein] <=> (2E)-Octadecenoyl-[acp]. (3R)-3-Hydroxyoctadecanoyl-[acyl-carrier protein] <=> (2E)-Octadecenoyl-[acp] + H2O (R07764, EC 2.3.1.-, 4.2.1.-). Catalysed by 3-hydroxyacyl-[acyl-carrier-protein] dehydratase: HYN59_13320.
- (2E)-Octadecenoyl-[acp] <=> Octadecanoyl-[acyl-carrier protein]. (2E)-Octadecenoyl-[acp] + NADH + H+ <=> Octadecanoyl-[acyl-carrier protein] + NAD+ (R07765, EC 1.3.1.9). Catalysed by enoyl-[acyl-carrier protein] reductase II: HYN59_14135.
- Links beta-Carotene and Zeaxanthin. beta-Carotene + 4 Reduced ferredoxin + 2 H+ + 2 Oxygen <=> Zeaxanthin + 4 Oxidized ferredoxin + 2 H2O (R09747, EC 1.14.15.24). Catalysed by beta-carotene 3-hydroxylase: HYN59_11330.
- CoA <=> Acyl-carrier protein. CoA + Apo-[acyl-carrier protein] <=> Adenosine 3',5'-bisphosphate + Acyl-carrier protein (R01625, EC 2.7.8.-). Catalysed by 4'-phosphopantetheinyl transferase: HYN59_06370.
- Acyl-carrier protein <=> Pantetheine 4'-phosphate. Acyl-carrier protein + H2O <=> Pantetheine 4'-phosphate + Apo-[acyl-carrier protein] (R01623, EC 3.1.4.14). Catalysed by acyl carrier protein phosphodiesterase: HYN59_14290.
- Hexadecanoyl-[acp] <=> Hexadecenoyl-[acyl-carrier protein]. Hexadecanoyl-[acp] + 2 Reduced ferredoxin + Oxygen + 2 H+ <=> Hexadecenoyl-[acyl-carrier protein] + 2 Oxidized ferredoxin + 2 H2O (R08161, EC 1.14.19.2). Catalysed by acyl-[acyl-carrier protein] desaturase: HYN59_05145.
- Acetoacetyl-CoA <=> Acetoacetate. Succinyl-CoA + Acetoacetate <=> Succinate + Acetoacetyl-CoA (R00410, EC 2.8.3.5). Catalysed by 3-oxoacid CoA-transferase subunit A: HYN59_04930; 3-oxoacid CoA-transferase subunit B: HYN59_04935.
- Acetoacetyl-CoA <=> (S)-3-Hydroxybutanoyl-CoA. (S)-3-Hydroxybutanoyl-CoA + NADP+ <=> Acetoacetyl-CoA + NADPH + H+ (R01976, EC 1.1.1.157). Catalysed by 3-hydroxybutyryl-CoA dehydrogenase: HYN59_11235.
- Crotonoyl-CoA <=> Butanoyl-CoA. Butanoyl-CoA + NAD+ <=> Crotonoyl-CoA + NADH + H+ (R01171, EC 1.3.1.44). Catalysed by enoyl-[acyl-carrier protein] reductase / trans-2-enoyl-CoA reductase (NAD+): HYN59_11170.
- Propanoyl-CoA <=> 2-Methylacetoacetyl-CoA. Propanoyl-CoA + Acetyl-CoA <=> CoA + 2-Methylacetoacetyl-CoA (R00927, EC 2.3.1.16). Catalysed by acetyl-CoA acyltransferase: HYN59_10670.
- L-Glutamate <=> L-Glutamine. L-Glutamine + H2O <=> L-Glutamate + Ammonia (R00256, EC 6.3.5.5). Catalysed by carbamoyl-phosphate synthase large subunit: HYN59_09360; carbamoyl-phosphate synthase small subunit: HYN59_01070.
- 2-Oxoglutaramate <=> 2-Oxoglutarate. 2-Oxoglutaramate + H2O <=> 2-Oxoglutarate + Ammonia (R00269, EC 3.5.1.3). Catalysed by omega-amidase: HYN59_03600.
- L-Glutamate <=> D-Glutamate (R00260, EC 5.1.1.3). Catalysed by glutamate racemase: murI (HYN59_06630).
- L-Glutamate <=> (S)-1-Pyrroline-5-carboxylate. (S)-1-Pyrroline-5-carboxylate + NAD+ + 2 H2O <=> L-Glutamate + NADH + H+ (R00707, EC 1.2.1.88). Catalysed by 1-pyrroline-5-carboxylate dehydrogenase: pruA.
- 2-Oxoglutarate <=> L-Glutamate. L-Glutamate + NAD+ + H2O <=> 2-Oxoglutarate + Ammonia + NADH + H+ (R00243, EC 1.4.1.3). Catalysed by glutamate dehydrogenase (NAD(P)+): HYN59_15870.
- (4R)-4-Hydroxy-2-oxoglutarate <=> L-erythro-4-Hydroxyglutamate. L-erythro-4-Hydroxyglutamate + 2-Oxoglutarate <=> (4R)-4-Hydroxy-2-oxoglutarate + L-Glutamate (R05052, EC 2.6.1.1). Catalysed by aspartate aminotransferase: HYN59_06910, HYN59_17040.
- L-erythro-4-Hydroxyglutamate <=> L-1-Pyrroline-3-hydroxy-5-carboxylate. L-1-Pyrroline-3-hydroxy-5-carboxylate + NAD+ + 2 H2O <=> L-erythro-4-Hydroxyglutamate + NADH + H+ (R04444, EC 1.2.1.88). Catalysed by 1-pyrroline-5-carboxylate dehydrogenase: pruA.
- L-erythro-4-Hydroxyglutamate <=> L-1-Pyrroline-3-hydroxy-5-carboxylate. L-1-Pyrroline-3-hydroxy-5-carboxylate + NADP+ + 2 H2O <=> L-erythro-4-Hydroxyglutamate + NADPH + H+ (R04445, EC 1.2.1.88). Catalysed by 1-pyrroline-5-carboxylate dehydrogenase: pruA.
- L-erythro-4-Hydroxyglutamate <=> L-4-Hydroxyglutamate semialdehyde. L-erythro-4-Hydroxyglutamate + NADH + H+ <=> L-4-Hydroxyglutamate semialdehyde + NAD+ + H2O (R05051, EC 1.2.1.88). Catalysed by 1-pyrroline-5-carboxylate dehydrogenase: pruA.
- Glycine <=> L-2-Amino-3-oxobutanoic acid. Acetyl-CoA + Glycine <=> CoA + L-2-Amino-3-oxobutanoic acid (R00371, EC 2.3.1.29). Catalysed by glycine C-acetyltransferase: kbl (HYN59_03665), HYN59_12595.
- Glycine <=> L-Threonine. L-Threonine <=> Glycine + Acetaldehyde (R00751, EC 4.1.2.48). Catalysed by threonine aldolase: HYN59_15760.
- alpha-Aminopropiononitrile <=> Alanine. alpha-Aminopropiononitrile + 2 H2O <=> Alanine + Ammonia (R03542, EC 3.5.5.1). Catalysed by nitrilase: HYN59_11910.
- gamma-Amino-gamma-cyanobutanoate <=> Glutamate. gamma-Amino-gamma-cyanobutanoate + 2 H2O <=> Glutamate + Ammonia (R01887, EC 3.5.5.1). Catalysed by nitrilase: HYN59_11910.
- Acetate <=> Acetyl adenylate. ATP + Acetate <=> Diphosphate + Acetyl adenylate (R00316, EC 6.2.1.1). Catalysed by acetyl-CoA synthetase: acs.
- Acetyl adenylate <=> Acetyl-CoA. Acetyl adenylate + CoA <=> AMP + Acetyl-CoA (R00236, EC 6.2.1.1). Catalysed by acetyl-CoA synthetase: acs.
- Acetaldehyde <=> Acetate. Acetaldehyde + NADP+ + H2O <=> Acetate + NADPH + H+ (R00711, EC 1.2.1.-). Catalysed by aldehyde dehydrogenase: HYN59_15790.
- alpha-D-Ribose 1,2-cyclic phosphate 5-phosphate <=> D-Ribose 1,5-bisphosphate. alpha-D-Ribose 1,2-cyclic phosphate 5-phosphate + H2O <=> D-Ribose 1,5-bisphosphate (R10205, EC 3.1.4.55). Catalysed by phosphoribosyl 1,2-cyclic phosphate phosphodiesterase: HYN59_12785.
- Pyruvate <=> Acetyl-CoA. Pyruvate + CoA + NAD+ <=> Acetyl-CoA + CO2 + NADH + H+ (R00209, EC 1.2.1.104). Catalysed by pyruvate dehydrogenase E1 component subunit alpha: pdhA (HYN59_01600); pyruvate dehydrogenase E1 component subunit beta: HYN59_07555; dihydrolipoyl dehydrogenase: lpdA; pyruvate dehydrogenase E2 component (dihydrolipoyllysine-residue acetyltransferase): HYN59_01595.
- Pyruvate <=> L-Cysteine. L-Cysteine + H2O <=> Hydrogen sulfide + Pyruvate + Ammonia (R00782, EC 4.4.1.1). Catalysed by cystathionine gamma-lyase: HYN59_05385; cystathionine gamma-lyase / homocysteine desulfhydrase: HYN59_11470.
- L-Cystine <=> Thiocysteine. L-Cystine + H2O <=> Pyruvate + Ammonia + Thiocysteine (R02408, EC 4.4.1.1). Catalysed by cystathionine gamma-lyase: HYN59_05385; cystathionine gamma-lyase / homocysteine desulfhydrase: HYN59_11470.
- L-Cysteate <=> 3-Sulfopyruvate. L-Cysteate + 2-Oxoglutarate <=> 3-Sulfopyruvate + L-Glutamate (R02433, EC 2.6.1.1). Catalysed by aspartate aminotransferase: HYN59_06910, HYN59_17040.
- D-Alanine <=> D-Alanyl-D-alanine. ATP + 2 D-Alanine <=> ADP + Orthophosphate + D-Alanyl-D-alanine (R01150, EC 6.3.2.4). Catalysed by D-alanine-D-alanine ligase: HYN59_09920.
- 3-Sulfinylpyruvate <=> 3-Sulfino-L-alanine. 3-Sulfino-L-alanine + 2-Oxoglutarate <=> 3-Sulfinylpyruvate + L-Glutamate (R02619, EC 2.6.1.1). Catalysed by aspartate aminotransferase: HYN59_06910, HYN59_17040.
- L-Cysteine + [Enzyme]-cysteine <=> [Enzyme]-S-sulfanylcysteine. [Enzyme]-cysteine + L-Cysteine <=> [Enzyme]-S-sulfanylcysteine + L-Alanine (R07460, EC 2.8.1.7). Catalysed by cysteine desulfurase: HYN59_14445.
- Mercaptopyruvate <=> L-Cysteine. L-Cysteine + 2-Oxoglutarate <=> Mercaptopyruvate + Glutamate (R00896, EC 2.6.1.1). Catalysed by aspartate aminotransferase: HYN59_06910, HYN59_17040.
- Methylglyoxal <=> Hydroxyacetone. Methylglyoxal + NADPH + H+ <=> Hydroxyacetone + NADP+ (R02528, EC 1.1.1.-). Catalysed by NADP-dependent alcohol dehydrogenase: HYN59_05345.
- Phosphoenolpyruvate <=> Pyruvate. Nucleoside triphosphate + Pyruvate <=> NDP + Phosphoenolpyruvate (R02320, EC 2.7.1.40). Catalysed by pyruvate kinase: pyk.
- 2-Oxoglutarate <=> Succinyl-CoA. 2-Oxoglutarate + CoA + NAD+ <=> Succinyl-CoA + CO2 + NADH + H+ (R08549, EC 1.2.1.105). Catalysed by 2-oxoglutarate dehydrogenase E1 component: HYN59_02860; dihydrolipoyl dehydrogenase: lpdA; 2-oxoglutarate dehydrogenase E2 component (dihydrolipoamide succinyltransferase): HYN59_02855, HYN59_09430.
- Phenylpyruvate <=> 2-Hydroxyphenylacetate. Phenylpyruvate + Oxygen <=> 2-Hydroxyphenylacetate + CO2 (R01372, EC 1.13.11.27). Catalysed by 4-hydroxyphenylpyruvate dioxygenase: hppD.
- 2,5-Dihydroxybenzoate <=> Maleylpyruvate. 2,5-Dihydroxybenzoate + Oxygen <=> Maleylpyruvate (R02656, EC 1.13.11.4). Catalysed by gentisate 1,2-dioxygenase: HYN59_11905.
- L-Phenylalanine <=> L-Tyrosine. Tetrahydrobiopterin + L-Phenylalanine + Oxygen <=> Dihydrobiopterin + L-Tyrosine + H2O (R01795, EC 1.14.16.1). Catalysed by phenylalanine-4-hydroxylase: HYN59_08115.
- Mandelonitrile <=> Prunasin. Prunasin + H2O <=> Mandelonitrile + D-Glucose (R02558, EC 3.2.1.21). Catalysed by beta-glucosidase: HYN59_08495, HYN59_11880, HYN59_16025, HYN59_16630; beta-glucosidase: HYN59_05795.
- Prunasin <=> Amygdalin. Prunasin + D-Glucose <=> Amygdalin + H2O (R02985, EC 3.2.1.21). Catalysed by beta-glucosidase: HYN59_08495, HYN59_11880, HYN59_16025, HYN59_16630; beta-glucosidase: HYN59_05795.
- Quercetin <=> Isoquercitrin. Isoquercitrin + H2O <=> Quercetin + beta-D-Glucose (R13065, EC 3.2.1.21). Catalysed by beta-glucosidase: HYN59_08495, HYN59_11880, HYN59_16025, HYN59_16630; beta-glucosidase: HYN59_05795.
- Itaconate <=> Itaconyl-CoA. ATP + Itaconate + CoA <=> ADP + Orthophosphate + Itaconyl-CoA (R02404, EC 6.2.1.5). Catalysed by succinyl-CoA synthetase alpha subunit: HYN59_12345; succinyl-CoA synthetase beta subunit: HYN59_14070.
- GTP <=> Guanosine 3'-diphosphate 5'-triphosphate. ATP + GTP <=> AMP + Guanosine 3'-diphosphate 5'-triphosphate (R00429, EC 2.7.6.5). Catalysed by GTP diphosphokinase / guanosine-3',5'-bis(diphosphate) 3'-diphosphatase: HYN59_17370.
- Guanosine 3'-diphosphate 5'-triphosphate <=> Guanosine 3',5'-bis(diphosphate). Guanosine 3'-diphosphate 5'-triphosphate + H2O <=> Guanosine 3',5'-bis(diphosphate) + Orthophosphate (R03409, EC 3.6.1.11, 3.6.1.40). Catalysed by exopolyphosphatase / guanosine-5'-triphosphate,3'-diphosphate pyrophosphatase: HYN59_13730.
- Guanosine 3',5'-bis(diphosphate) <=> GDP. Guanosine 3',5'-bis(diphosphate) + H2O <=> GDP + Diphosphate (R00336, EC 3.1.7.2). Catalysed by GTP diphosphokinase / guanosine-3',5'-bis(diphosphate) 3'-diphosphatase: HYN59_17370.
- GDP <=> GTP. GTP + Pyruvate <=> GDP + Phosphoenolpyruvate (R00430, EC 2.7.1.40). Catalysed by pyruvate kinase: pyk.
- GTP <=> 3',5'-Cyclic GMP. GTP <=> 3',5'-Cyclic GMP + Diphosphate (R00434, EC 4.6.1.1). Catalysed by adenylate cyclase: HYN59_03760, HYN59_05820.
- Xanthosine 5'-phosphate <=> Xanthosine. Xanthosine 5'-phosphate + H2O <=> Xanthosine + Orthophosphate (R02719, EC 3.1.3.5). Catalysed by 5'-nucleotidase: HYN59_11125; 5'/3'-nucleotidase: HYN59_07400.
- Xanthosine <=> Xanthine. Xanthosine + Orthophosphate <=> Xanthine + alpha-D-Ribose 1-phosphate (R02297, EC 2.4.2.1). Catalysed by purine-nucleoside phosphorylase: HYN59_00265.
- dGTP <=> dGMP. dGTP + H2O <=> dGMP + Diphosphate (R01855, EC 3.6.1.-). Catalysed by XTP/dITP diphosphohydrolase: HYN59_12575.
- dGTP <=> Deoxyguanosine. dGTP + H2O <=> Deoxyguanosine + Triphosphate (R01856, EC 3.1.5.1). Catalysed by dGTPase: HYN59_05990.
- Deoxyguanosine <=> dGMP. dGMP + H2O <=> Deoxyguanosine + Orthophosphate (R01968, EC 3.1.3.5). Catalysed by 5'-nucleotidase: HYN59_11125; 5'/3'-nucleotidase: HYN59_07400.
- Deoxyguanosine <=> Guanine. Deoxyguanosine + Orthophosphate <=> Guanine + 2-Deoxy-D-ribose 1-phosphate (R01969, EC 2.4.2.1). Catalysed by purine-nucleoside phosphorylase: HYN59_00265.
- Dihydrofolate <=> Folate. Dihydrofolate + NAD+ <=> Folate + NADH + H+ (R02235, EC 1.5.1.3). Catalysed by dihydrofolate reductase: HYN59_07520.
- Folate <=> Tetrahydrofolate. Tetrahydrofolate + 2 NAD+ <=> Folate + 2 NADH + 2 H+ (R00937, EC 1.5.1.3). Catalysed by dihydrofolate reductase: HYN59_07520.
- Folinic acid <=> 5,10-Methenyltetrahydrofolate. ATP + Folinic acid + H+ <=> ADP + Orthophosphate + 5,10-Methenyltetrahydrofolate (R02301, EC 6.3.3.2). Catalysed by 5-formyltetrahydrofolate cyclo-ligase: HYN59_03860.
- Tetrahydrofolate <=> 10-Formyltetrahydrofolate. L-Methionyl-tRNA + 10-Formyltetrahydrofolate <=> Tetrahydrofolate + N-Formylmethionyl-tRNA (R03940, EC 2.1.2.9). Catalysed by methionyl-tRNA formyltransferase: HYN59_00540.
- Tetrahydrofolate <=> 5,10-Methenyltetrahydrofolate. 5'-Phosphoribosylglycinamide + 5,10-Methenyltetrahydrofolate + H2O <=> 5'-Phosphoribosyl-N-formylglycinamide + Tetrahydrofolate (R04326, EC 2.1.2.2). Catalysed by phosphoribosylglycinamide formyltransferase 1: HYN59_03715.
- Folate <=> Tetrahydrofolate. Tetrahydrofolate + 2 NADP+ <=> Folate + 2 NADPH + 2 H+ (R00940, EC 1.5.1.3). Catalysed by dihydrofolate reductase: HYN59_07520.
- Dihydrofolate <=> Folate. Dihydrofolate + NADP+ <=> Folate + NADPH + H+ (R02236, EC 1.5.1.3). Catalysed by dihydrofolate reductase: HYN59_07520.
- Adenosine <=> Adenine. Adenosine + Orthophosphate <=> Adenine + alpha-D-Ribose 1-phosphate (R01561, EC 2.4.2.1). Catalysed by purine-nucleoside phosphorylase: HYN59_00265.
- AMP <=> Adenine. AMP + Diphosphate <=> Adenine + 5-Phospho-alpha-D-ribose 1-diphosphate (R00190, EC 2.4.2.7). Catalysed by adenine phosphoribosyltransferase: HYN59_11440.
- ATP <=> 3',5'-Cyclic AMP. ATP <=> 3',5'-Cyclic AMP + Diphosphate (R00089, EC 4.6.1.1). Catalysed by adenylate cyclase: HYN59_03760, HYN59_05820.
- dATP <=> dADP. dATP + Pyruvate <=> dADP + Phosphoenolpyruvate (R01138, EC 2.7.1.40). Catalysed by pyruvate kinase: pyk.
- dAMP <=> Deoxyadenosine. dAMP + H2O <=> Deoxyadenosine + Orthophosphate (R02088, EC 3.1.3.5). Catalysed by 5'-nucleotidase: HYN59_11125; 5'/3'-nucleotidase: HYN59_07400.
- Deoxyadenosine <=> Adenine. Deoxyadenosine + Orthophosphate <=> Adenine + 2-Deoxy-D-ribose 1-phosphate (R02557, EC 2.4.2.1). Catalysed by purine-nucleoside phosphorylase: HYN59_00265.
- dAMP <=> Deoxyadenosine. ATP + Deoxyadenosine <=> ADP + dAMP (R02089, EC 2.7.1.76). Catalysed by deoxyadenosine/deoxycytidine kinase: HYN59_07585.
- L-Methionine <=> Methanethiol. L-Methionine + H2O <=> Methanethiol + Ammonia + 2-Oxobutanoate (R00654, EC 4.4.1.11). Catalysed by methionine-gamma-lyase: HYN59_13050.
- L-Methionine <=> L-Methionine S-oxide. L-Methionine + Thioredoxin disulfide + H2O <=> L-Methionine S-oxide + Thioredoxin (R02025, EC 1.8.4.14). Catalysed by L-methionine (R)-S-oxide reductase: HYN59_07920.
- Cob(I)yrinate a,c diamide <=> Adenosyl cobyrinate a,c diamide. Cob(I)yrinate a,c diamide + ATP <=> Adenosyl cobyrinate a,c diamide + Triphosphate (R05220, EC 2.5.1.17). Catalysed by cob(I)alamin adenosyltransferase: HYN59_09290.
- 1-(5'-Phosphoribosyl)-5-amino-4-imidazolecarboxamide <=> 5-Amino-4-imidazolecarboxyamide. 1-(5'-Phosphoribosyl)-5-amino-4-imidazolecarboxamide + Diphosphate <=> 5-Amino-4-imidazolecarboxyamide + 5-Phospho-alpha-D-ribose 1-diphosphate (R04378, EC 2.4.2.7). Catalysed by adenine phosphoribosyltransferase: HYN59_11440.
- Hypoxanthine <=> Deoxyinosine. Deoxyinosine + Orthophosphate <=> Hypoxanthine + 2-Deoxy-D-ribose 1-phosphate (R02748, EC 2.4.2.1). Catalysed by purine-nucleoside phosphorylase: HYN59_00265.
- Dimethylallyl diphosphate <=> tRNA containing 6-isopentenyladenosine. Dimethylallyl diphosphate + tRNA adenine <=> Diphosphate + tRNA containing 6-isopentenyladenosine (R01122, EC 2.5.1.75). Catalysed by tRNA dimethylallyltransferase: HYN59_11210.
- 3-Methyl-2-oxobutanoic acid <=> L-Valine. L-Valine + H2O + NAD+ <=> 3-Methyl-2-oxobutanoic acid + Ammonia + NADH + H+ (R01434, EC 1.4.1.9). Catalysed by leucine dehydrogenase: HYN59_13845.
- 3-Methyl-2-oxobutanoic acid <=> [Dihydrolipoyllysine-residue (2-methylpropanoyl)transferase] S-(2-methylpropanoyl)dihydrolipoyllysine. 3-Methyl-2-oxobutanoic acid + Enzyme N6-(lipoyl)lysine <=> [Dihydrolipoyllysine-residue (2-methylpropanoyl)transferase] S-(2-methylpropanoyl)dihydrolipoyllysine + CO2 (R01701, EC 1.2.4.4). Catalysed by 2-oxoisovalerate dehydrogenase E1 component: HYN59_13520.
- 2-Oxobutanoate <=> 2-(alpha-Hydroxypropyl)thiamine diphosphate. 2-Oxobutanoate + Thiamin diphosphate <=> 2-(alpha-Hydroxypropyl)thiamine diphosphate + CO2 (R10996, EC 1.2.4.4). Catalysed by 2-oxoisovalerate dehydrogenase E1 component: HYN59_13520.
- 2-(alpha-Hydroxypropyl)thiamine diphosphate <=> Enzyme N6-(S-propyldihydrolipoyl)lysine. 2-(alpha-Hydroxypropyl)thiamine diphosphate + Enzyme N6-(lipoyl)lysine <=> Enzyme N6-(S-propyldihydrolipoyl)lysine + Thiamin diphosphate (R10997, EC 1.2.4.4). Catalysed by 2-oxoisovalerate dehydrogenase E1 component: HYN59_13520.
- (S)-3-Methyl-2-oxopentanoic acid <=> L-Isoleucine. L-Isoleucine + NAD+ + H2O <=> (S)-3-Methyl-2-oxopentanoic acid + Ammonia + NADH + H+ (R02196, EC 1.4.1.9). Catalysed by leucine dehydrogenase: HYN59_13845.
- (S)-3-Methyl-2-oxopentanoic acid <=> [Dihydrolipoyllysine-residue (2-methylpropanoyl)transferase] S-(2-methylbutanoyl)dihydrolipoyllysine. (S)-3-Methyl-2-oxopentanoic acid + Enzyme N6-(lipoyl)lysine <=> [Dihydrolipoyllysine-residue (2-methylpropanoyl)transferase] S-(2-methylbutanoyl)dihydrolipoyllysine + CO2 (R04225, EC 1.2.4.4). Catalysed by 2-oxoisovalerate dehydrogenase E1 component: HYN59_13520.
- D-Fructose <=> D-Fructose 6-phosphate. ATP + D-Fructose <=> ADP + D-Fructose 6-phosphate (R00760, EC 2.7.1.4). Catalysed by fructokinase: HYN59_15055.
- D-Fructose 1-phosphate <=> Glycerone phosphate. D-Fructose 1-phosphate <=> Glycerone phosphate + D-Glyceraldehyde (R02568, EC 4.1.2.13). Catalysed by fructose-bisphosphate aldolase, class II: HYN59_07460.
- alpha-D-Glucose <=> Dextrin. Dextrin + H2O <=> D-Glucose + Dextrin (R01791, EC 3.2.1.3). Catalysed by glucan 1,4-alpha-glucosidase: HYN59_05835, HYN59_16005.
- CTP <=> CMP. CTP + H2O <=> CMP + Diphosphate (R00515, EC 3.6.1.-). Catalysed by nucleoside triphosphate pyrophosphatase: maf (HYN59_11835).
- CMP <=> Cytidine. CMP + H2O <=> Cytidine + Orthophosphate (R00511, EC 3.1.3.5). Catalysed by 5'-nucleotidase: HYN59_11125; 5'/3'-nucleotidase: HYN59_07400.
- Cytidine <=> Uridine. Cytidine + H2O <=> Uridine + Ammonia (R01878, EC 3.5.4.5). Catalysed by cytidine deaminase: cdd (HYN59_01610).
- CMP <=> Cytidine. ATP + Cytidine <=> ADP + CMP (R00513, EC 2.7.1.48). Catalysed by uridine kinase: HYN59_09035.
- CMP <=> Cytidine. UTP + Cytidine <=> UDP + CMP (R00516). Catalysed by uridine kinase: HYN59_09035.
- CMP <=> Cytidine. GTP + Cytidine <=> GDP + CMP (R00517, EC 2.7.1.48). Catalysed by uridine kinase: HYN59_09035.
- CMP <=> Cytidine. dATP + Cytidine <=> dADP + CMP (R01548). Catalysed by uridine kinase: HYN59_09035.
- CMP <=> Cytidine. dGTP + Cytidine <=> dGDP + CMP (R02091). Catalysed by uridine kinase: HYN59_09035.
- CMP <=> Cytidine. dCTP + Cytidine <=> dCDP + CMP (R02371). Catalysed by uridine kinase: HYN59_09035.
- CMP <=> Cytidine. dUTP + Cytidine <=> dUDP + CMP (R02372). Catalysed by uridine kinase: HYN59_09035.
- CDP <=> CMP. ATP + CMP <=> ADP + CDP (R00512, EC 2.7.4.25). Catalysed by CMP/dCMP kinase: HYN59_12250.
- dUMP <=> dCMP. dCMP + H2O <=> dUMP + Ammonia (R01663, EC 3.5.4.12). Catalysed by dCMP deaminase: HYN59_03085.
- L-Serine <=> Dehydroalanine. L-Serine <=> Dehydroalanine + H2O (R00590, EC 4.3.1.17). Catalysed by L-serine dehydratase: HYN59_13155.
- L-Serine <=> L-Cysteine. L-Serine + Hydrogen sulfide <=> L-Cysteine + H2O (R00891, EC 4.2.1.22). Catalysed by cystathionine beta-synthase: HYN59_08710, HYN59_15730.
- L-Serine <=> 5,10-Methylenetetrahydromethanopterin. L-Serine + 5,6,7,8-Tetrahydromethanopterin <=> 5,10-Methylenetetrahydromethanopterin + Glycine + H2O (R09099, EC 2.1.2.1). Catalysed by glycine hydroxymethyltransferase: glyA.
- Uroporphyrinogen I <=> Coproporphyrinogen I. Uroporphyrinogen I <=> Coproporphyrinogen I + 4 CO2 (R04972, EC 4.1.1.37). Catalysed by uroporphyrinogen decarboxylase: hemE.
- Protoporphyrin <=> Magnesium protoporphyrin. ATP + Protoporphyrin + Magnesium cation + H2O <=> ADP + Orthophosphate + Magnesium protoporphyrin + 2 H+ (R03877, EC 6.6.1.1). Catalysed by magnesium chelatase subunit I: HYN59_13010.
- Heme <=> Heme O. Heme + H2O + trans,trans-Farnesyl diphosphate <=> Heme O + Diphosphate (R07411, EC 2.5.1.141). Catalysed by heme o synthase: cyoE (HYN59_02055).
- Heme O <=> Heme A. Heme O + H2O + 2 Acceptor <=> Heme A + 2 Reduced acceptor (R07412, EC 1.17.99.9). Catalysed by heme a synthase: HYN59_17545.
- alpha-D-Ribose 1-phosphate <=> D-Ribose 5-phosphate (R01057, EC 5.4.2.2). Catalysed by phosphoglucomutase: HYN59_09515.
- UMP <=> UTP. UTP + H2O <=> UMP + Diphosphate (R00662, EC 3.6.1.-). Catalysed by nucleoside triphosphate pyrophosphatase: maf.
- UMP <=> Uridine. UMP + H2O <=> Uridine + Orthophosphate (R00963, EC 3.1.3.5). Catalysed by 5'-nucleotidase: HYN59_11125; 5'/3'-nucleotidase: HYN59_07400.
- UMP <=> Uracil. UMP + Diphosphate <=> Uracil + 5-Phospho-alpha-D-ribose 1-diphosphate (R00966, EC 2.4.2.9). Catalysed by uracil phosphoribosyltransferase: HYN59_04705; pyrimidine operon attenuation protein / uracil phosphoribosyltransferase: HYN59_13765, HYN59_17575.
- UMP <=> Uridine. UTP + Uridine <=> UDP + UMP (R00967). Catalysed by uridine kinase: HYN59_09035.
- UMP <=> Uridine. GTP + Uridine <=> GDP + UMP (R00968, EC 2.7.1.48). Catalysed by uridine kinase: HYN59_09035.
- UMP <=> Uridine. ITP + Uridine <=> IDP + UMP (R00970). Catalysed by uridine kinase: HYN59_09035.
- UMP <=> Uridine. dGTP + Uridine <=> dGDP + UMP (R01880). Catalysed by uridine kinase: HYN59_09035.
- UMP <=> Uridine. dTTP + Uridine <=> dTDP + UMP (R02097). Catalysed by uridine kinase: HYN59_09035.
- UMP <=> Uridine. dCTP + Uridine <=> dCDP + UMP (R02327). Catalysed by uridine kinase: HYN59_09035.
- UMP <=> Uridine. dUTP + Uridine <=> dUDP + UMP (R02332). Catalysed by uridine kinase: HYN59_09035.
- Thiamin diphosphate <=> Thiamin monophosphate. Thiamin diphosphate + H2O <=> Thiamin monophosphate + Orthophosphate (R00615, EC 3.6.1.-). Catalysed by ribosome biogenesis GTPase / thiamine phosphate phosphatase: rsgA.
- 2-Polyprenyl-6-methoxy-1,4-benzoquinone <=> 2-Polyprenyl-3-methyl-6-methoxy-1,4-benzoquinone. 2-Polyprenyl-6-methoxy-1,4-benzoquinone + S-Adenosyl-L-methionine <=> 2-Polyprenyl-3-methyl-6-methoxy-1,4-benzoquinone + S-Adenosyl-L-homocysteine (R08774). Catalysed by demethylmenaquinone methyltransferase / 2-methoxy-6-polyprenyl-1,4-benzoquinol methylase: HYN59_07490.
- L-Homocysteine <=> Hydrogen sulfide. L-Homocysteine + H2O <=> Hydrogen sulfide + Ammonia + 2-Oxobutanoate (R01283, EC 4.4.1.2). Catalysed by cystathionine gamma-lyase / homocysteine desulfhydrase: HYN59_11470.
- meso-2,6-Diaminoheptanedioate <=> UDP-N-acetylmuramoyl-L-alanyl-gamma-D-glutamyl-meso-2,6-diaminopimelate. ATP + UDP-N-acetylmuramoyl-L-alanyl-D-glutamate + meso-2,6-Diaminoheptanedioate <=> ADP + Orthophosphate + UDP-N-acetylmuramoyl-L-alanyl-gamma-D-glutamyl-meso-2,6-diaminopimelate (R02788, EC 6.3.2.13). Catalysed by UDP-N-acetylmuramoyl-L-alanyl-D-glutamate--2,6-diaminopimelate ligase: HYN59_01930.
- UDP-N-acetylmuramoyl-L-alanyl-gamma-D-glutamyl-meso-2,6-diaminopimelate <=> UDP-N-acetylmuramoyl-L-alanyl-D-glutamyl-6-carboxy-L-lysyl-D-alanyl-D-alanine. ATP + UDP-N-acetylmuramoyl-L-alanyl-gamma-D-glutamyl-meso-2,6-diaminopimelate + D-Alanyl-D-alanine <=> ADP + Orthophosphate + UDP-N-acetylmuramoyl-L-alanyl-D-glutamyl-6-carboxy-L-lysyl-D-alanyl-D-alanine (R04617, EC 6.3.2.10). Catalysed by UDP-N-acetylmuramoyl-tripeptide--D-alanyl-D-alanine ligase: HYN59_01630.
- UDP-N-acetylmuramoyl-L-alanyl-D-glutamyl-6-carboxy-L-lysyl-D-alanyl-D-alanine <=> Undecaprenyl-diphospho-N-acetylmuramoyl-L-alanyl-D-glutamyl-meso-2,6-diaminopimeloyl-D-alanyl-D-alanine. UDP-N-acetylmuramoyl-L-alanyl-D-glutamyl-6-carboxy-L-lysyl-D-alanyl-D-alanine + di-trans,poly-cis-Undecaprenyl phosphate <=> UMP + Undecaprenyl-diphospho-N-acetylmuramoyl-L-alanyl-D-glutamyl-meso-2,6-diaminopimeloyl-D-alanyl-D-alanine (R05630, EC 2.7.8.13). Catalysed by phospho-N-acetylmuramoyl-pentapeptide-transferase: HYN59_01925.
- Undecaprenyl-diphospho-N-acetylmuramoyl-L-alanyl-D-glutamyl-meso-2,6-diaminopimeloyl-D-alanyl-D-alanine <=> Undecaprenyl-diphospho-N-acetylmuramoyl-(N-acetylglucosamine)-L-alanyl-D-glutamyl-meso-2,6-diaminopimeloyl-D-alanyl-D-alanine. Undecaprenyl-diphospho-N-acetylmuramoyl-L-alanyl-D-glutamyl-meso-2,6-diaminopimeloyl-D-alanyl-D-alanine + UDP-N-acetyl-alpha-D-glucosamine <=> Undecaprenyl-diphospho-N-acetylmuramoyl-(N-acetylglucosamine)-L-alanyl-D-glutamyl-meso-2,6-diaminopimeloyl-D-alanyl-D-alanine + UDP (R05032, EC 2.4.1.227). Catalysed by UDP-N-acetylglucosamine--N-acetylmuramyl-(pentapeptide) pyrophosphoryl-undecaprenol N-acetylglucosamine transferase: murG (HYN59_01910).
- Sucrose <=> D-Glucose + D-Fructose. Sucrose + H2O <=> D-Fructose + D-Glucose (R00801, EC 3.2.1.20, 3.2.1.26). Catalysed by alpha-glucosidase: HYN59_12215; beta-fructofuranosidase: HYN59_15060.

Name of this pathway: Metabolic pathways - Flavobacterium album
KEGG pathway falb01100
